Arginine and proline metabolism - Xanthomonas oryzae pv. oryzae PXO86
KEGG pathway xoy00330
Organism: Xanthomonas oryzae pv. oryzae PXO86 (Prokaryotes > Bacteria > other Gammaproteobacteria > Xanthomonas)
Projected from a reference pathway through KEGG orthologs, so not all of it need apply to this organism.
Class: Metabolism > Amino acid metabolism

Proline biosynthesis, glutamate => proline (module M00015, complete in this genome):
Step 1: L-Glutamate => L-Glutamyl 5-phosphate. ATP + L-Glutamate <=> ADP + L-Glutamyl 5-phosphate (R00239, EC 2.7.2.11). Catalysed by glutamate 5-kinase: AZ54_10810.
Step 2: L-Glutamyl 5-phosphate => L-Glutamate 5-semialdehyde. L-Glutamate 5-semialdehyde + Orthophosphate + NADP+ <=> L-Glutamyl 5-phosphate + NADPH + H+ (R03313, EC 1.2.1.41). Catalysed by glutamate-5-semialdehyde dehydrogenase: AZ54_10815.
Step 3: L-Glutamate 5-semialdehyde <=> (S)-1-Pyrroline-5-carboxylate. L-Glutamate 5-semialdehyde <=> (S)-1-Pyrroline-5-carboxylate + H2O (R03314). Non-enzymatic.
Step 4: (S)-1-Pyrroline-5-carboxylate <=> L-Proline. L-Proline + NADP+ <=> (S)-1-Pyrroline-5-carboxylate + NADPH + H+ (R01251, EC 1.5.1.2). Catalysed by pyrroline-5-carboxylate reductase: AZ54_17400.

Proline degradation, proline => glutamate (module M00970, complete in this genome):
Step 1: L-Proline => (S)-1-Pyrroline-5-carboxylate. L-Proline + Quinone <=> (S)-1-Pyrroline-5-carboxylate + Hydroquinone (R01253, EC 1.5.5.2). Catalysed by RHH-type transcriptional regulator, proline utilization regulon repressor / proline dehydrogenase / delta 1-pyrroline-5-carboxylate dehydrogenase: AZ54_21710.
Step 2: (S)-1-Pyrroline-5-carboxylate <=> L-Glutamate 5-semialdehyde. L-Glutamate 5-semialdehyde <=> (S)-1-Pyrroline-5-carboxylate + H2O (R03314). Non-enzymatic.
Step 3: L-Glutamate 5-semialdehyde => L-Glutamate. L-Glutamate 5-semialdehyde + NADP+ + H2O <=> L-Glutamate + NADPH + H+ (R13148, EC 1.2.1.88). Catalysed by RHH-type transcriptional regulator, proline utilization regulon repressor / proline dehydrogenase / delta 1-pyrroline-5-carboxylate dehydrogenase: AZ54_21710.

Polyamine biosynthesis, arginine => agmatine => putrescine => spermidine (module M00133, partly present):
Step 1: L-Arginine => Agmatine. L-Arginine <=> Agmatine + CO2 (R00566, EC 4.1.1.19). Catalysed by arginine decarboxylase: AZ54_01060.
Step 2: Agmatine => Putrescine. Reaction R01157. No gene is listed for this step.
Step 3: New starting compound: S-Adenosyl-L-methionine => S-Adenosylmethioninamine. S-Adenosyl-L-methionine + H+ <=> S-Adenosylmethioninamine + CO2 (R00178, EC 4.1.1.50). Catalysed by S-adenosylmethionine decarboxylase: AZ54_21775.
Step 4: S-Adenosylmethioninamine + Putrescine => Spermidine. S-Adenosylmethioninamine + Putrescine <=> 5'-Methylthioadenosine + Spermidine (R01920, EC 2.5.1.16). Catalysed by spermidine synthase: AZ54_01055.

GABA biosynthesis, eukaryotes, putrescine => GABA (module M00135, partly present):
Step 1: Putrescine => N-Acetylputrescine. Reaction R01156. No gene is listed for this step.
Step 2: N-Acetylputrescine => N4-Acetylaminobutanal. N-Acetylputrescine + H2O + Oxygen <=> N4-Acetylaminobutanal + Ammonia + Hydrogen peroxide (R04025, EC 1.4.3.4). Catalysed by monoamine oxidase: AZ54_18435.
Step 3: N4-Acetylaminobutanal => 4-Acetamidobutanoate. N4-Acetylaminobutanal + NAD+ + H2O <=> 4-Acetamidobutanoate + NADH + H+ (R05050, EC 1.2.1.3). Catalysed by aldehyde dehydrogenase (NAD+): AZ54_05250.
Step 4: 4-Acetamidobutanoate => 4-Aminobutanoate. Reaction R01987. No gene is listed for this step.

Further reactions:
* gamma-L-Glutamylputrescine => gamma-Glutamyl-gamma-aminobutyraldehyde. gamma-L-Glutamylputrescine + H2O + Oxygen <=> gamma-Glutamyl-gamma-aminobutyraldehyde + Ammonia + Hydrogen peroxide (R07415, EC 1.4.3.-). Catalysed by gamma-glutamylputrescine oxidase: AZ54_10170.
* (S)-1-Pyrroline-5-carboxylate <=> L-Proline. L-Proline + NAD+ <=> (S)-1-Pyrroline-5-carboxylate + NADH + H+ (R01248, EC 1.5.1.2). Catalysed by pyrroline-5-carboxylate reductase: AZ54_17400.
* L-Arginine => L-Ornithine. L-Arginine + H2O <=> L-Ornithine + Urea (R00551, EC 3.5.3.1). Catalysed by arginase: AZ54_22940.
* N-Carbamoylputrescine => Putrescine. N-Carbamoylputrescine + H2O <=> Putrescine + CO2 + Ammonia (R01152, EC 3.5.1.53). Catalysed by N-carbamoylputrescine amidase: AZ54_11830.
* 4-Aminobutyraldehyde => 4-Aminobutanoate. 4-Aminobutyraldehyde + NADP+ + H2O <=> 4-Aminobutanoate + NADPH + H+ (R01986, EC 1.2.1.3). Catalysed by aldehyde dehydrogenase (NAD+): AZ54_05250.
* 4-Aminobutyraldehyde => 4-Aminobutanoate. 4-Aminobutyraldehyde + NAD+ + H2O <=> 4-Aminobutanoate + NADH + H+ (R02549, EC 1.2.1.3). Catalysed by aldehyde dehydrogenase (NAD+): AZ54_05250.
* Creatinine => N-Methylhydantoin. Creatinine + H2O <=> N-Methylhydantoin + Ammonia (R02922, EC 3.5.4.21). Catalysed by cytosine/creatinine deaminase: AZ54_03970.
* L-Glutamate 5-semialdehyde => L-Glutamate. L-Glutamate 5-semialdehyde + NAD+ + H2O <=> L-Glutamate + NADH + H+ (R00245, EC 1.2.1.88). Catalysed by RHH-type transcriptional regulator, proline utilization regulon repressor / proline dehydrogenase / delta 1-pyrroline-5-carboxylate dehydrogenase: AZ54_21710.
* (S)-1-Pyrroline-5-carboxylate => L-Glutamate. (S)-1-Pyrroline-5-carboxylate + NAD+ + 2 H2O <=> L-Glutamate + NADH + H+ (R00707, EC 1.2.1.88). Catalysed by RHH-type transcriptional regulator, proline utilization regulon repressor / proline dehydrogenase / delta 1-pyrroline-5-carboxylate dehydrogenase: AZ54_21710.
* L-1-Pyrroline-3-hydroxy-5-carboxylate => Hydroxyproline. Hydroxyproline + NAD+ <=> L-1-Pyrroline-3-hydroxy-5-carboxylate + NADH + H+ (R03291, EC 1.5.1.2). Catalysed by pyrroline-5-carboxylate reductase: AZ54_17400.
* L-1-Pyrroline-3-hydroxy-5-carboxylate => Hydroxyproline. Hydroxyproline + NADP+ <=> L-1-Pyrroline-3-hydroxy-5-carboxylate + NADPH + H+ (R03293, EC 1.5.1.2). Catalysed by pyrroline-5-carboxylate reductase: AZ54_17400.
* L-4-Hydroxyglutamate semialdehyde => L-erythro-4-Hydroxyglutamate. L-erythro-4-Hydroxyglutamate + NADH + H+ <=> L-4-Hydroxyglutamate semialdehyde + NAD+ + H2O (R05051, EC 1.2.1.88). Catalysed by RHH-type transcriptional regulator, proline utilization regulon repressor / proline dehydrogenase / delta 1-pyrroline-5-carboxylate dehydrogenase: AZ54_21710.
* L-1-Pyrroline-3-hydroxy-5-carboxylate => L-erythro-4-Hydroxyglutamate. L-1-Pyrroline-3-hydroxy-5-carboxylate + NAD+ + 2 H2O <=> L-erythro-4-Hydroxyglutamate + NADH + H+ (R04444, EC 1.2.1.88). Catalysed by RHH-type transcriptional regulator, proline utilization regulon repressor / proline dehydrogenase / delta 1-pyrroline-5-carboxylate dehydrogenase: AZ54_21710.
* L-1-Pyrroline-3-hydroxy-5-carboxylate => L-erythro-4-Hydroxyglutamate. L-1-Pyrroline-3-hydroxy-5-carboxylate + NADP+ + 2 H2O <=> L-erythro-4-Hydroxyglutamate + NADPH + H+ (R04445, EC 1.2.1.88). Catalysed by RHH-type transcriptional regulator, proline utilization regulon repressor / proline dehydrogenase / delta 1-pyrroline-5-carboxylate dehydrogenase: AZ54_21710.
* Peptide => L-Proline. Peptide + H2O <=> L-Proline + Peptide (R00135, EC 3.4.11.5). Catalysed by proline iminopeptidase: AZ54_05485.

Modules complete in this genome:
* Proline biosynthesis, glutamate => proline (M00015)
* Proline degradation, proline => glutamate (M00970)
